One subsystem of Stanieria-Cyanosphaera (paromita98/RECONSTRUCTION-OF-GENOME-SCALE-METABOLIC-MODEL), a genome-scale metabolic model of Stanieria cyanosphaera: 15 reactions and 3 genes.

reaction | equation | compartment | EC | gene rule | PMID
ATP:2'-deoxy-5-hydroxymethylcytidine-5'-diphosphate phosphotransferase | ATP + 2'-Deoxy-5-hydroxymethylcytidine-5'-diphosphate ⇌ ADP + 2'-Deoxy-5-hydroxymethylcytidine-5'-triphosphate | cytosol | 2.7.4.6 | - | -
ATP:UDP phosphotransferase | ATP + UDP ⇌ ADP + UTP | cytosol | 2.7.4.6 | - | -
ATP:GDP phosphotransferase | ATP + GDP ⇌ ADP + GTP | cytosol | 2.7.4.6 | - | -
ATP:nucleoside-diphosphate phosphotransferase | ATP + NDP ⇌ ADP + NTP | cytosol | 2.7.4.6 | - | -
ATP:CDP phosphotransferase | ATP + CDP ⇌ ADP + CTP | cytosol | 2.7.4.6 | - | -
ATP:IDP phosphotransferase | ATP + IDP ⇌ ADP + ITP | cytosol | 2.7.4.6 | - | -
ATP:dAMP phosphotransferase | H+ + ATP + dAMP ⇌ ADP + dADP | cytosol | 2.7.4.3 | NC_019748_1_4575380_4574832 | -
ATP:dADP phosphotransferase | ATP + dADP ⇌ ADP + dATP | cytosol | 2.7.4.6 | - | -
ATP:(d)GMP phosphotransferase | H+ + ATP + dGMP ⇌ ADP + dGDP | cytosol | 2.7.4.8 | NC_019748_1_2319306_2318761 | -
ATP:dGDP phosphotransferase | ATP + dGDP ⇌ ADP + dGTP | cytosol | 2.7.4.6 | - | -
ATP:dTMP phosphotransferase | H+ + ATP + dTMP ⇌ ADP + dTDP | cytosol | 2.7.4.12, 2.7.4.13, 2.7.4.9 | NC_019748_1_4152426_4151839 | -
ATP:dTDP phosphotransferase | ATP + dTDP ⇌ ADP + TTP | cytosol | 2.7.4.6 | - | -
ATP:dCDP phosphotransferase | ATP + dCDP ⇌ ADP + dCTP | cytosol | 2.7.4.6 | - | -
ATP:dUDP phosphotransferase | ATP + dUDP ⇌ ADP + dUTP | cytosol | 2.7.4.6 | - | -
ATP:dIDP phosphotransferase | ATP + dIDP ⇌ ADP + dITP | cytosol | 2.7.4.6 | - | -

Subsystem: purine deoxyribonucleosides salvage